One subsystem of 1507806.50 (emmamglass/PATHGENN), a genome-scale metabolic model of Campylobacter fetus subsp. testudinum: 8 reactions and 13 genes.
The model file names no subsystems; reactions are grouped by the subsystem or pathway that their identifiers have in BiGG, VMH, KEGG or MetaCyc, so a group may be only a fragment of its pathway.
Gene identifiers with a prefix, such as hbi:HBZC1_10540, appear to be sequence matches in KEGG and can belong to other species.

1. ammonia:ferricytochrome-c oxidoreductase, EC 1.7.2.2
   6 Cytochrome c3+ + 2 H2O + NH3 <=> Nitrite + 6 Cytochrome c2+ + 7 H+  (cytosol)
   Genes: hbi:HBZC1_10540 or camp:CFT03427_1220 or camp:CFT03427_1221

2. ethylnitronate:oxygen 2-oxidoreductase (nitrite-forming), EC 1.13.12.16
   Ethylnitronate + O2 + H+ + FMNH2 <=> Acetaldehyde + H2O + FMN + Nitrite  (cytosol)
   Genes: camp:CFT03427_1181

3. ammonium-hydroxide:NADP+ oxidoreductase, EC 1.7.1.4
   3 NADH + 4 H+ + Nitrite => NH4OH + H2O + 3 NAD  (cytosol)
   Genes: splu:LK06_009210

4. ATP:carbamate phosphotransferase, EC 2.7.2.2
   Carbamate + ATP <=> ADP + Carbamoylphosphate  (cytosol)
   Genes: ctc:CTC_01706 or camp:CFT03427_0383 or cff:CFF8240_0647 or haxi:HAALTHF_04080n or camp:CFT03427_0326

5. Nitrile aminohydrolase, EC 3.5.5.1, 3.5.5.2, 3.5.5.5
   R-CN + 2 H2O <=> NH3 + Carboxylic acid  (cytosol)
   Genes: camp:CFT03427_0618

6. Hydroxylamine Reductase (Nadh), EC 1.7.1.10, 1.7.99.1
   Hydroxylamine + NADH + 2 H+ => H2O + NAD + NH3  (cytosol)
   Genes: camp:CFT03427_0911

7. reduced ferredoxin:dinitrogen oxidoreductase (ATP-hydrolysing), EC 1.18.6.1
   N2 + 16 H2O + 16 ATP + 8 Reducedferredoxin <=> 16 ADP + 16 Phosphate + 2 NH3 + 6 H+ + 8 Oxidizedferredoxin + H2  (cytosol)
   Genes: mae:Maeo_0506

8. Nitrite Reductase (Nad(P)H), EC 1.7.1.4
   2 H2O + 3 NADP + NH3 => 3 NADPH + 4 H+ + Nitrite  (cytosol)

Genes: hbi:HBZC1_10540, camp:CFT03427_1220, camp:CFT03427_1221, camp:CFT03427_1181, ctc:CTC_01706, camp:CFT03427_0383, cff:CFF8240_0647, haxi:HAALTHF_04080n, camp:CFT03427_0326, camp:CFT03427_0618, camp:CFT03427_0911, mae:Maeo_0506, splu:LK06_009210

Subsystem: Nitrogen metabolism